stearate biosynthesis II (bacteria and plants) in an organism or community that the file does not name
Subsystem of Negativibacillus_faecipullorum_corn_gapFilled_adapted (ParkinsonLab/Chicken_microbiome), a genome-scale metabolic model of an organism or community that the file does not name. It holds 36 reactions and 3 genes.

1. Butyryl-[acyl-carrier protein]:malonyl-CoA C-acyltransferase(decarboxylating, oxoacyl- and enoyl-reducing), EC 2.3.1.86
   H+ + NADH + But-2-enoyl-[acyl-carrier protein] -> NAD + Butyryl-ACP  (cytosol)
   Genes: k141_247_1691_747 or k141_720_459_1205

2. butyryl-[acyl-carrier protein]:malonyl-[acyl-carrier-protein] C-acyltransferase (decarboxylating), EC 2.3.1.179, 2.3.1.41
   H+ + Butyryl-ACP + Malonyl-acyl-carrierprotein- -> CO2 + 3-Oxohexanoyl-[acp] + ACP  (cytosol)
   Genes: k141_247_1691_747 or k141_720_459_1205 or k141_720_1245_2480

3. Dodecanoyl-[acyl-carrier protein]:malonyl-CoA C-acyltransferase(decarboxylating, oxoacyl- and enoyl-reducing), EC 2.3.1.86
   H+ + NADH + (2E)-Dodecenoyl-[acp] -> NAD + Dodecanoyl-ACP  (cytosol)
   Genes: k141_247_1691_747 or k141_720_459_1205

4. dodecanoyl-[acyl-carrier-protein]:malonyl-[acyl-carrier-protein] C-acyltransferase (decarboxylating), EC 2.3.1.179, 2.3.1.41
   H+ + Dodecanoyl-ACP + Malonyl-acyl-carrierprotein- -> CO2 + 3-oxotetradecanoyl-acp + ACP  (cytosol)
   Genes: k141_247_1691_747 or k141_720_459_1205 or k141_720_1245_2480

5. Dodecanoyl-[acyl-carrier-protein] hydrolase, EC 3.1.2.21
   H2O + Dodecanoyl-ACP -> H+ + ACP + ddca  (cytosol)

6. (3R)-3-Hydroxybutanoyl-[acyl-carrier-protein] hydro-lyase, EC 2.3.1.86
   D-3-Hydroxyhexanoyl-[acp] <-> H2O + (2E)-Hexenoyl-[acp]  (cytosol)
   Genes: k141_247_1691_747 or k141_720_459_1205

7. Hexanoyl-[acyl-carrier protein]:malonyl-CoA C-acyltransferase(decarboxylating, oxoacyl- and enoyl-reducing), EC 2.3.1.86
   H+ + NADH + (2E)-Hexenoyl-[acp] -> NAD + Hexanoyl-ACP  (cytosol)
   Genes: k141_247_1691_747 or k141_720_459_1205

8. hexanoyl-[acyl-carrier protein]:malonyl-[acyl-carrier-protein] C-acyltransferase (decarboxylating), EC 2.3.1.179, 2.3.1.41
   H+ + Hexanoyl-ACP + Malonyl-acyl-carrierprotein- -> CO2 + 3-oxooctanoyl-acp + ACP  (cytosol)
   Genes: k141_247_1691_747 or k141_720_459_1205 or k141_720_1245_2480

9. (3R)-3-Hydroxypalmitoyl-[acyl-carrier-protein] hydro-lyase, EC 2.3.1.86
   R-3-hydroxypalmitoyl-acyl-carrierprotein- <-> H2O + (2E)-Hexadecenoyl-[acp]  (cytosol)
   Genes: k141_247_1691_747 or k141_720_459_1205

10. Hexadecanoyl-[acyl-carrier protein]:malonyl-CoA C-acyltransferase(decarboxylating, oxoacyl- and enoyl-reducing), EC 2.3.1.86
   H+ + NADH + (2E)-Hexadecenoyl-[acp] -> NAD + hexadecanoyl-acp  (cytosol)
   Genes: k141_247_1691_747 or k141_720_459_1205

11. (3R)-3-Hydroxybutanoyl-[acyl-carrier-protein] hydro-lyase, EC 2.3.1.86
   (R)-3-Hydroxydecanoyl-[acyl-carrier protein] <-> H2O + (2E)-Decenoyl-[acp]  (cytosol)
   Genes: k141_247_1691_747 or k141_720_459_1205

12. Decanoyl-[acyl-carrier protein]:malonyl-CoA C-acyltransferase(decarboxylating, oxoacyl- and enoyl-reducing), EC 2.3.1.86
   H+ + NADH + (2E)-Decenoyl-[acp] -> NAD + Decanoyl-ACP  (cytosol)
   Genes: k141_247_1691_747 or k141_720_459_1205

13. Decanoyl-[acyl-carrier protein]:malonyl-[acyl-carrier-protein] C-acyltransferase (decarboxylating), EC 2.3.1.179, 2.3.1.41
   H+ + Decanoyl-ACP + Malonyl-acyl-carrierprotein- -> CO2 + 3-oxododecanoyl-acp + ACP  (cytosol)
   Genes: k141_247_1691_747 or k141_720_459_1205 or k141_720_1245_2480

14. fatty-acyl-ACP hydrolase, EC 3.1.2.14
   H2O + Decanoyl-ACP -> H+ + ACP + Decanoate  (cytosol)

15. (3R)-3-Hydroxybutanoyl-[acyl-carrier-protein] hydro-lyase, EC 2.3.1.86
   (R)-3-Hydroxyoctanoyl-[acyl-carrier protein] -> H2O + (2E)-Octenoyl-[acp]  (cytosol)
   Genes: k141_247_1691_747 or k141_720_459_1205

16. Octanoyl-[acyl-carrier protein]:malonyl-CoA C-acyltransferase(decarboxylating, oxoacyl- and enoyl-reducing), EC 2.3.1.86
   H+ + NADH + (2E)-Octenoyl-[acp] -> NAD + Octanoyl-ACP  (cytosol)
   Genes: k141_247_1691_747 or k141_720_459_1205

17. Octanoyl-[acyl-carrier protein]:malonyl-[acyl-carrier-protein] C-acyltransferase (decarboxylating), EC 2.3.1.179, 2.3.1.41
   H+ + Octanoyl-ACP + Malonyl-acyl-carrierprotein- -> CO2 + 3-oxodecanoyl-acp + ACP  (cytosol)
   Genes: k141_247_1691_747 or k141_720_459_1205 or k141_720_1245_2480

18. fatty-acyl-ACP hydrolase, EC 3.1.2.14
   H2O + Octanoyl-ACP -> H+ + ACP + octanoate  (cytosol)

19. (3R)-3-Hydroxypalmitoyl-[acyl-carrier-protein] hydro-lyase, EC 2.3.1.86
   HMA <-> H2O + (2E)-Tetradecenoyl-[acp]  (cytosol)
   Genes: k141_247_1691_747 or k141_720_459_1205

20. Tetradecanoyl-[acyl-carrier protein]:malonyl-CoA C-acyltransferase(decarboxylating, oxoacyl- and enoyl-reducing), EC 2.3.1.86
   H+ + NADH + (2E)-Tetradecenoyl-[acp] -> NAD + Myristoyl-ACP  (cytosol)
   Genes: k141_247_1691_747 or k141_720_459_1205

21. Tetradecanoyl-[acyl-carrier protein]:malonyl-[acyl-carrier-protein] C-acyltransferase (decarboxylating), EC 2.3.1.179, 2.3.1.41
   H+ + Myristoyl-ACP + Malonyl-acyl-carrierprotein- -> CO2 + 3-oxohexadecanoyl-acp + ACP  (cytosol)
   Genes: k141_247_1691_747 or k141_720_459_1205 or k141_720_1245_2480

22. fatty-acyl-ACP hydrolase, EC 3.1.2.14
   H2O + Myristoyl-ACP -> H+ + ACP + Myristic acid  (cytosol)

23. 3-oxoacyl-[acyl-carrier-protein] synthase (n-C12:1), EC 2.3.1.179, 2.3.1.41
   H+ + Malonyl-acyl-carrierprotein- + cis-dec-3-enoyl-[acyl-carrier protein] -> CO2 + ACP + 3-oxo-cis-dodec-5-enoyl-[acyl-carrier protein]  (cytosol)
   Genes: k141_720_1245_2480

24. 3-oxoacyl-[acyl-carrier-protein] synthase (n-C14:1), EC 2.3.1.179, 2.3.1.41
   H+ + Malonyl-acyl-carrierprotein- + cis-dodec-5-enoyl-[acyl-carrier protein] -> CO2 + ACP + 3-oxo-cis-myristol-7-eoyl-[acyl-carrier protein]  (cytosol)
   Genes: k141_720_1245_2480

25. 3-oxoacyl-[acyl-carrier-protein] synthase (n-C16:1), EC 2.3.1.179, 2.3.1.41
   H+ + Malonyl-acyl-carrierprotein- + Tetradecenoyl-ACP -> CO2 + ACP + 3-oxo-cis-palm-9-eoyl-[acyl-carrier protein]  (cytosol)
   Genes: k141_720_1245_2480

26. 3-oxoacyl-[acyl-carrier-protein] synthase (n-C18:0), EC 2.3.1.179, 2.3.1.41
   H+ + Malonyl-acyl-carrierprotein- + Palmitoyl-ACP -> CO2 + ACP + 3-Oxooctadecanoyl-[acyl-carrier protein]  (cytosol)
   Genes: k141_720_1245_2480

27. 3-oxoacyl-[acyl-carrier-protein] synthase (n-C18:1), EC 2.3.1.179, 2.3.1.41
   H+ + Malonyl-acyl-carrierprotein- + Hexadecenoyl-ACP -> CO2 + ACP + 3-oxo-cis-vacc-11-enoyl-[acyl-carrier protein]  (cytosol)
   Genes: k141_720_1245_2480

28. fatty-acyl-ACP hydrolase, EC 3.1.2.14
   H2O + Octadecanoyl-ACP -> H+ + ACP + ocdca  (cytosol)

29. b-ketoacyl synthetase (Iso-C14:0), EC 2.3.1.179, 2.3.1.41
   12 H+ + 8 NADPH + 4 Malonyl-acyl-carrierprotein- + Iso-C6:0 ACP -> 4 H2O + 8 NADP + 4 CO2 + 4 ACP + Iso-C14:0 ACP  (cytosol)
   Genes: k141_720_1245_2480

30. b-ketoacyl synthetase (Iso-C15:0), EC 2.3.1.179, 2.3.1.41
   12 H+ + 8 NADPH + 4 Malonyl-acyl-carrierprotein- + Iso-C7:0 ACP -> 4 H2O + 8 NADP + 4 CO2 + 4 ACP + iso-C15:0 ACP  (cytosol)
   Genes: k141_720_1245_2480

31. b-ketoacyl synthetase (C15:0), EC 2.3.1.179, 2.3.1.41
   15 H+ + 10 NADPH + 5 Malonyl-acyl-carrierprotein- + Fatty Acid (n-C5:0 ACP) -> 5 H2O + 10 NADP + 5 CO2 + 5 ACP + pentadecanoyl-ACP (n-C15:0ACP)  (cytosol)
   Genes: k141_720_1245_2480

32. b-ketoacyl synthetase (Iso-C16:0), EC 2.3.1.179, 2.3.1.41
   15 H+ + 10 NADPH + 5 Malonyl-acyl-carrierprotein- + Iso-C6:0 ACP -> 5 H2O + 10 NADP + 5 CO2 + 5 ACP + Iso-C16:0 ACP  (cytosol)
   Genes: k141_720_1245_2480

33. b-ketoacyl synthetase (C17:0), EC 2.3.1.179, 2.3.1.41
   18 H+ + 12 NADPH + 6 Malonyl-acyl-carrierprotein- + Fatty Acid (n-C5:0 ACP) -> 6 H2O + 12 NADP + 6 CO2 + 6 ACP + heptadecanoyl-ACP (n-C17:0ACP)  (cytosol)
   Genes: k141_720_1245_2480

34. MALONYL-ACPDECARBOX-RXN, EC 2.3.1.179, 2.3.1.41
   H+ + Malonyl-acyl-carrierprotein- -> CO2 + Acetyl-ACP  (cytosol)
   Genes: k141_720_1245_2480

35. Acyl-[acyl-carrier-protein]:malonyl-[acyl-carrier-protein] C-acyltransferase (decarboxylating), EC 2.3.1.179, 2.3.1.41
   H+ + Malonyl-acyl-carrierprotein- + Acetyl-ACP -> CO2 + Acetoacetyl-ACP + ACP  (cytosol)
   Genes: k141_247_1691_747 or k141_720_459_1205 or k141_720_1245_2480

36. RXN-9548, EC 3.1.2.14
   H2O + Stearoyl-[acyl-carrier protein] -> H+ + ACP + ocdca  (cytosol)